A KEGG organism pathway
Organism: Neisseria mucosa FDAARGOS_260 (Prokaryotes > Bacteria > Betaproteobacteria > Neisseria) (part 2 of 2)
Derived from the reference map by orthology, which does not show that the pathway is active here.

## Further reactions
  D-Mannose 6-phosphate <=> D-Mannose 1-phosphate (R01818, EC 5.4.2.8). Catalysed by phosphomannomutase / phosphoglucomutase: A6J88_11915.
  Anthraniloyl-CoA <=> 2-Methylquinolin-4-ol. Anthraniloyl-CoA + 2 Malonyl-CoA <=> 2-Methylquinolin-4-ol + 3 CO2 + 3 CoA (R12049, EC 2.3.1.-). Catalysed by acyl carrier protein: A6J88_03930.
  Indoleglycerol phosphate <=> Indole. Indoleglycerol phosphate <=> Indole + D-Glyceraldehyde 3-phosphate (R02340, EC 4.2.1.20). Catalysed by tryptophan synthase alpha chain: A6J88_07065; tryptophan synthase beta chain: trpB.
  L-Methionine <=> S-Adenosyl-L-methionine. Orthophosphate + Diphosphate + S-Adenosyl-L-methionine <=> ATP + L-Methionine + H2O (R00177, EC 2.5.1.6). Catalysed by S-adenosylmethionine synthetase: A6J88_00265.
  Amylose <=> Starch (R02110, EC 2.4.1.18). Catalysed by 1,4-alpha-glucan branching enzyme: A6J88_11485.
  Prephenate <=> L-Arogenate. Oxaloacetate + L-Arogenate <=> L-Aspartate + Prephenate (R01731, EC 2.6.1.57). Catalysed by aromatic-amino-acid transaminase: A6J88_06310.
  L-Arogenate <=> L-Phenylalanine. L-Arogenate <=> L-Phenylalanine + H2O + CO2 (R00691, EC 4.2.1.51). Catalysed by chorismate mutase / prephenate dehydratase: A6J88_13390.
  L-Glutamate + L-Cysteine => gamma-L-Glutamyl-L-cysteine. ATP + L-Glutamate + L-Cysteine <=> ADP + Orthophosphate + gamma-L-Glutamyl-L-cysteine (R00894, EC 6.3.2.2). Catalysed by glutamate---cysteine ligase: gshA (A6J88_11590).
  trans,trans-Farnesyl diphosphate <=> di-trans,poly-cis-Undecaprenyl diphosphate. trans,trans-Farnesyl diphosphate + 8 Isopentenyl diphosphate <=> di-trans,poly-cis-Undecaprenyl diphosphate + 8 Diphosphate (R06447, EC 2.5.1.31). Catalysed by undecaprenyl diphosphate synthase: A6J88_02670.
  trans,trans-Farnesyl diphosphate <=> all-trans-Octaprenyl diphosphate. trans,trans-Farnesyl diphosphate + 5 Isopentenyl diphosphate <=> all-trans-Octaprenyl diphosphate + 5 Diphosphate (R09248, EC 2.5.1.90). Catalysed by octaprenyl-diphosphate synthase: A6J88_05175.
  Acyl-carrier protein + Malonyl-CoA <=> Malonyl-[acyl-carrier protein]. Malonyl-CoA + Acyl-carrier protein <=> CoA + Malonyl-[acyl-carrier protein] (R01626, EC 2.3.1.39). Catalysed by [acyl-carrier-protein] S-malonyltransferase: fabD (A6J88_05580).
  Acetyl-CoA <=> Malonyl-CoA. ATP + Acetyl-CoA + HCO3- <=> ADP + Orthophosphate + Malonyl-CoA (R00742, EC 6.4.1.2). Catalysed by acetyl-CoA carboxylase, biotin carboxylase subunit: accC (A6J88_00895); acetyl-CoA carboxylase carboxyl transferase subunit alpha: A6J88_11385; acetyl-CoA carboxylase carboxyl transferase subunit beta: A6J88_07060; acetyl-CoA carboxylase biotin carboxyl carrier protein: A6J88_00885.
  Acetaldehyde <=> Acetate. Acetaldehyde + NAD+ + H2O <=> Acetate + NADH + H+ (R00710, EC 1.2.1.3). Catalysed by aldehyde dehydrogenase (NAD+): A6J88_06175.
  Malonyl-CoA <=> Dodecanoyl-[acyl-carrier protein]. Malonyl-CoA + Acetyl-CoA <=> Dodecanoyl-[acyl-carrier protein] (R11671). Catalysed by 3-oxoacyl-[acyl-carrier protein] reductase: fabG (A6J88_05625); enoyl-[acyl-carrier protein] reductase I: A6J88_02145; [acyl-carrier-protein] S-malonyltransferase: fabD.
  L-Aspartate <=> Oxaloacetate. L-Aspartate + 2-Oxoglutarate <=> Oxaloacetate + L-Glutamate (R00355, EC 2.6.1.1). Catalysed by aspartate aminotransferase: A6J88_01530.
  Pyruvate <=> Phosphoenolpyruvate. ATP + Pyruvate + H2O <=> AMP + Phosphoenolpyruvate + Orthophosphate (R00199, EC 2.7.9.2). Catalysed by pyruvate, water dikinase: A6J88_10100, A6J88_11565.
  Pyruvate <=> Phosphoenolpyruvate. ATP + Pyruvate <=> ADP + Phosphoenolpyruvate (R00200, EC 2.7.1.40). Catalysed by pyruvate kinase: pyk (A6J88_03870).
  Pyruvate <=> Acetyl-CoA. Pyruvate + CoA + NAD+ <=> Acetyl-CoA + CO2 + NADH + H+ (R00209, EC 1.2.1.104). Catalysed by pyruvate dehydrogenase E1 component: aceE (A6J88_09435); dihydrolipoyl dehydrogenase: lpdA, A6J88_13640; pyruvate dehydrogenase E2 component (dihydrolipoyllysine-residue acetyltransferase): aceF (A6J88_09445).
  4-Coumarate <=> 4-Hydroxystyrene. 4-Coumarate <=> 4-Hydroxystyrene + CO2 (R02952, EC 4.1.1.102). Catalysed by flavin prenyltransferase: A6J88_00295.
  L-Tyrosine <=> 3-(4-Hydroxyphenyl)pyruvate. L-Tyrosine + 2-Oxoglutarate <=> 3-(4-Hydroxyphenyl)pyruvate + L-Glutamate (R00734, EC 2.6.1.1, 2.6.1.57, 2.6.1.9). Catalysed by aspartate aminotransferase: A6J88_01530; histidinol-phosphate aminotransferase: A6J88_01010; aromatic-amino-acid transaminase: A6J88_06310.
  Dimethylallyl diphosphate <=> tRNA containing 6-isopentenyladenosine. Dimethylallyl diphosphate + tRNA adenine <=> Diphosphate + tRNA containing 6-isopentenyladenosine (R01122, EC 2.5.1.75). Catalysed by tRNA dimethylallyltransferase: A6J88_10970.
  Dimethylallyl diphosphate <=> 1-Hydroxy-2-methyl-2-butenyl 4-diphosphate. Dimethylallyl diphosphate + 2 Oxidized ferredoxin + H2O <=> 1-Hydroxy-2-methyl-2-butenyl 4-diphosphate + 2 Reduced ferredoxin + 2 H+ (R08210, EC 1.17.7.4). Catalysed by 4-hydroxy-3-methylbut-2-en-1-yl diphosphate reductase: A6J88_05755.
  Menaquinone <=> Menaquinol. Menaquinone + H+ + NADH <=> Menaquinol + NAD+ (R02964, EC 1.6.5.2). Catalysed by NAD(P)H dehydrogenase (quinone): A6J88_07345; NAD(P)H dehydrogenase (quinone): A6J88_01510; NAD(P)H dehydrogenase (quinone): A6J88_08805.
  Isochorismate <=> Salicylate. Isochorismate <=> Salicylate + Pyruvate (R06602, EC 4.2.99.21). Catalysed by isochorismate pyruvate lyase: A6J88_02740.
  Phylloquinol <=> Phylloquinone. Phylloquinone + NADH + H+ <=> Phylloquinol + NAD+ (R03816, EC 1.6.5.2). Catalysed by NAD(P)H dehydrogenase (quinone): A6J88_07345; NAD(P)H dehydrogenase (quinone): A6J88_01510; NAD(P)H dehydrogenase (quinone): A6J88_08805.
  L-Valine <=> 3-Methyl-2-oxobutanoic acid. L-Valine + Pyruvate <=> 3-Methyl-2-oxobutanoic acid + L-Alanine (R01215, EC 2.6.1.66). Catalysed by valine--pyruvate aminotransferase: A6J88_00300; alanine-synthesizing transaminase: A6J88_08440.
  2-Oxoglutarate <=> Succinyl-CoA. 2-Oxoglutarate + CoA + NAD+ <=> Succinyl-CoA + CO2 + NADH + H+ (R08549, EC 1.2.1.105). Catalysed by 2-oxoglutarate dehydrogenase E1 component: sucA (A6J88_12580); dihydrolipoyl dehydrogenase: lpdA, A6J88_13640; 2-oxoglutarate dehydrogenase E2 component (dihydrolipoamide succinyltransferase): A6J88_12575.
  L-Glutamate <=> L-Glutamyl 5-phosphate. ATP + L-Glutamate <=> ADP + L-Glutamyl 5-phosphate (R00239, EC 2.7.2.11). Catalysed by glutamate 5-kinase: A6J88_02710.
  L-Glutamate <=> N-Acetyl-L-glutamate. Acetyl-CoA + L-Glutamate <=> CoA + N-Acetyl-L-glutamate (R00259, EC 2.3.1.1). Catalysed by glutamate N-acetyltransferase / amino-acid N-acetyltransferase: argJ (A6J88_02310); amino-acid N-acetyltransferase: argA (A6J88_04220).
  N-Acetyl-L-glutamate <=> N-Acetyl-L-glutamate 5-phosphate. ATP + N-Acetyl-L-glutamate <=> ADP + N-Acetyl-L-glutamate 5-phosphate (R02649, EC 2.7.2.8). Catalysed by acetylglutamate kinase: argB (A6J88_08985).
  Uroporphyrinogen I <=> Coproporphyrinogen I. Uroporphyrinogen I <=> Coproporphyrinogen I + 4 CO2 (R04972, EC 4.1.1.37). Catalysed by uroporphyrinogen decarboxylase: A6J88_12065.
  Heme <=> Biliverdin-IX-delta. Heme + 3 Reduced acceptor + 3 Oxygen <=> Biliverdin-IX-delta + CO + Fe2+ + 3 Acceptor + 3 H2O (R11816, EC 1.14.99.58). Catalysed by heme oxygenase (biliverdin-IX-beta and delta-forming): A6J88_13575.
  3-Phospho-D-glycerate <=> 3-Phospho-D-glyceroyl phosphate. ATP + 3-Phospho-D-glycerate <=> ADP + 3-Phospho-D-glyceroyl phosphate (R01512, EC 2.7.2.3). Catalysed by phosphoglycerate kinase: pgk (A6J88_03515).
  L-Serine <=> Pyruvate. L-Serine <=> Pyruvate + Ammonia (R00220, EC 4.3.1.17, 4.3.1.19). Catalysed by L-serine dehydratase: A6J88_02375; threonine dehydratase: ilvA (A6J88_09245).
  L-Serine <=> O-Phospho-L-serine. O-Phospho-L-serine + H2O <=> L-Serine + Orthophosphate (R00582, EC 3.1.3.3). Catalysed by phosphoserine phosphatase: serB (A6J88_06400).
  O-Phospho-L-serine <=> 3-Phosphonooxypyruvate. O-Phospho-L-serine + 2-Oxoglutarate <=> 3-Phosphonooxypyruvate + L-Glutamate (R04173, EC 2.6.1.52). Catalysed by phosphoserine aminotransferase: A6J88_12845.
  2-(2'-Methylthio)ethylmalic acid <=> 3-(2'-Methylthio)ethylmalic acid (R08620, EC 4.2.1.170). Catalysed by 3-isopropylmalate/(R)-2-methylmalate dehydratase large subunit: leuC.
  2-Oxo-5-methylthiopentanoic acid <=> Homomethionine. 2-Oxo-5-methylthiopentanoic acid + L-Amino acid <=> Homomethionine + 2-Oxo acid (R08622, EC 2.6.1.-). Catalysed by branched-chain amino acid aminotransferase: A6J88_05930.
  L-Homocysteine <=> L-Methionine. 5-Methyltetrahydropteroyltri-L-glutamate + L-Homocysteine <=> Tetrahydropteroyltri-L-glutamate + L-Methionine (R04405, EC 2.1.1.14). Catalysed by 5-methyltetrahydropteroyltriglutamate--homocysteine methyltransferase: A6J88_08295.
  2-Phospho-D-glycerate <=> Phosphoenolpyruvate. 2-Phospho-D-glycerate <=> Phosphoenolpyruvate + H2O (R00658, EC 4.2.1.11). Catalysed by enolase 1/2/3: A6J88_10255.
  2-Phospho-D-glycerate <=> 3-Phospho-D-glycerate (R01518, EC 5.4.2.11). Catalysed by 2,3-bisphosphoglycerate-dependent phosphoglycerate mutase: A6J88_00290.
  Ammonia <=> L-Glutamine. L-Glutamine + H2O <=> L-Glutamate + Ammonia (R00256, EC 6.3.5.5). Catalysed by carbamoyl-phosphate synthase large subunit: carB, A6J88_04750; carbamoyl-phosphate synthase small subunit: A6J88_00470.
  L-Proline <=> (S)-1-Pyrroline-5-carboxylate. L-Proline + NAD+ <=> (S)-1-Pyrroline-5-carboxylate + NADH + H+ (R01248, EC 1.5.1.2). Catalysed by pyrroline-5-carboxylate reductase: A6J88_03750.
  L-Proline <=> (S)-1-Pyrroline-5-carboxylate. L-Proline + NADP+ <=> (S)-1-Pyrroline-5-carboxylate + NADPH + H+ (R01251, EC 1.5.1.2). Catalysed by pyrroline-5-carboxylate reductase: A6J88_03750.
  L-Proline <=> (S)-1-Pyrroline-5-carboxylate. L-Proline + Quinone <=> (S)-1-Pyrroline-5-carboxylate + Hydroquinone (R01253, EC 1.5.5.2). Catalysed by RHH-type transcriptional regulator, proline utilization regulon repressor / proline dehydrogenase / delta 1-pyrroline-5-carboxylate dehydrogenase: A6J88_01190.
  Links D-Glyceraldehyde and D-Glycerate. D-Glyceraldehyde + NAD+ + H2O <=> D-Glycerate + NADH + H+ (R01752, EC 1.2.1.3). Catalysed by aldehyde dehydrogenase (NAD+): A6J88_06175.
  CDP-diacylglycerol <=> Phosphatidylserine. CDP-diacylglycerol + L-Serine <=> CMP + Phosphatidylserine (R01800, EC 2.7.8.8). Catalysed by CDP-diacylglycerol---serine O-phosphatidyltransferase: pssA (A6J88_07780).
  Phosphatidylserine <=> Phosphatidylethanolamine. Phosphatidylserine <=> Phosphatidylethanolamine + CO2 (R02055, EC 4.1.1.65). Catalysed by phosphatidylserine decarboxylase: A6J88_08750.
  Phosphatidate <=> CDP-diacylglycerol. CTP + Phosphatidate <=> Diphosphate + CDP-diacylglycerol (R01799, EC 2.7.7.41). Catalysed by phosphatidate cytidylyltransferase: A6J88_02665.
  Phosphatidate <=> 1-Acyl-sn-glycerol 3-phosphate. Phosphatidate + CoA <=> 1-Acyl-sn-glycerol 3-phosphate + Acyl-CoA (R02241, EC 2.3.1.51). Catalysed by 1-acyl-sn-glycerol-3-phosphate acyltransferase: A6J88_06035, A6J88_13485, A6J88_13650.
  1,2-Diacyl-sn-glycerol <=> Phosphatidate. ATP + 1,2-Diacyl-sn-glycerol <=> ADP + Phosphatidate (R02240, EC 2.7.1.107). Catalysed by diacylglycerol kinase (ATP): A6J88_07155.
  Phosphatidylcholine <=> (9Z,12Z,15Z)-Octadecatrienoic acid. Phosphatidylcholine + H2O <=> 1-Acyl-sn-glycero-3-phosphocholine + (9Z,12Z,15Z)-Octadecatrienoic acid (R07859, EC 3.1.1.4). Catalysed by phospholipase A1/A2: A6J88_01045.
  Phosphatidylcholine <=> (9Z,12Z,15Z)-Octadecatrienoic acid. Phosphatidylcholine + H2O <=> 2-Acyl-sn-glycero-3-phosphocholine + (9Z,12Z,15Z)-Octadecatrienoic acid (R07860, EC 3.1.1.32). Catalysed by phospholipase A1/A2: A6J88_01045.
  ADP <=> ATP. ATP + NDP <=> ADP + Nucleoside triphosphate (R00331, EC 2.7.4.6). Catalysed by nucleoside-diphosphate kinase: A6J88_07675.
  L-Glutamate 5-semialdehyde <=> L-Glutamyl 5-phosphate. L-Glutamate 5-semialdehyde + Orthophosphate + NADP+ <=> L-Glutamyl 5-phosphate + NADPH + H+ (R03313, EC 1.2.1.41). Catalysed by glutamate-5-semialdehyde dehydrogenase: A6J88_07370.
  N-Acetyl-L-glutamate 5-semialdehyde <=> N-Acetyl-L-glutamate 5-phosphate. N-Acetyl-L-glutamate 5-semialdehyde + Orthophosphate + NADP+ <=> N-Acetyl-L-glutamate 5-phosphate + NADPH + H+ (R03443, EC 1.2.1.38). Catalysed by N-acetyl-gamma-glutamyl-phosphate reductase: A6J88_04945.
  S-Adenosylmethioninamine + Putrescine <=> Spermidine. S-Adenosylmethioninamine + Putrescine <=> 5'-Methylthioadenosine + Spermidine (R01920, EC 2.5.1.16). Catalysed by spermidine synthase: A6J88_06635, A6J88_08735.
  sn-Glycerol 3-phosphate <=> Glycerone phosphate. sn-Glycerol 3-phosphate + NAD+ <=> Glycerone phosphate + NADH + H+ (R00842, EC 1.1.1.94). Catalysed by glycerol-3-phosphate dehydrogenase (NAD(P)+): A6J88_05200.
  sn-Glycerol 3-phosphate <=> Glycerone phosphate. sn-Glycerol 3-phosphate + NADP+ <=> Glycerone phosphate + NADPH + H+ (R00844, EC 1.1.1.94). Catalysed by glycerol-3-phosphate dehydrogenase (NAD(P)+): A6J88_05200.
  sn-Glycerol 3-phosphate <=> 1-Acyl-sn-glycerol 3-phosphate. Acyl phosphate + sn-Glycerol 3-phosphate <=> 1-Acyl-sn-glycerol 3-phosphate + Orthophosphate (R12241, EC 2.3.1.275). Catalysed by acyl phosphate:glycerol-3-phosphate acyltransferase: A6J88_06800.
  D-Ribulose 5-phosphate <=> D-Xylulose 5-phosphate (R01529, EC 5.1.3.1). Catalysed by ribulose-phosphate 3-epimerase: A6J88_09615.
  2-Polyprenyl-6-methoxy-1,4-benzoquinone <=> 2-Polyprenyl-3-methyl-6-methoxy-1,4-benzoquinone. 2-Polyprenyl-6-methoxy-1,4-benzoquinone + S-Adenosyl-L-methionine <=> 2-Polyprenyl-3-methyl-6-methoxy-1,4-benzoquinone + S-Adenosyl-L-homocysteine (R08774). Catalysed by demethylmenaquinone methyltransferase / 2-methoxy-6-polyprenyl-1,4-benzoquinol methylase: A6J88_10195.
  D-Fructose 1,6-bisphosphate <=> Glycerone phosphate + D-Glyceraldehyde 3-phosphate (R01068, EC 4.1.2.13). Catalysed by fructose-bisphosphate aldolase, class II: A6J88_02355.
  D-Glyceraldehyde 3-phosphate <=> Glycerone phosphate (R01015, EC 5.3.1.1). Catalysed by triosephosphate isomerase (TIM): A6J88_01850.
  D-Glyceraldehyde 3-phosphate <=> 3-Phospho-D-glyceroyl phosphate. D-Glyceraldehyde 3-phosphate + Orthophosphate + NAD+ <=> 3-Phospho-D-glyceroyl phosphate + NADH + H+ (R01061, EC 1.2.1.12). Catalysed by glyceraldehyde 3-phosphate dehydrogenase (phosphorylating): gap (A6J88_03145), gap (A6J88_13270).
  D-Glyceraldehyde 3-phosphate + D-Fructose 6-phosphate <=> D-Erythrose 4-phosphate + D-Xylulose 5-phosphate. D-Fructose 6-phosphate + D-Glyceraldehyde 3-phosphate <=> D-Erythrose 4-phosphate + D-Xylulose 5-phosphate (R01067, EC 2.2.1.1). Catalysed by transketolase: tkt (A6J88_12250).
  D-Glyceraldehyde 3-phosphate + Sedoheptulose 7-phosphate <=> D-Xylulose 5-phosphate + D-Ribose 5-phosphate. Sedoheptulose 7-phosphate + D-Glyceraldehyde 3-phosphate <=> D-Ribose 5-phosphate + D-Xylulose 5-phosphate (R01641, EC 2.2.1.1). Catalysed by transketolase: tkt.
  D-Ribose 5-phosphate <=> 5-Phospho-alpha-D-ribose 1-diphosphate. ATP + D-Ribose 5-phosphate <=> AMP + 5-Phospho-alpha-D-ribose 1-diphosphate (R01049, EC 2.7.6.1). Catalysed by ribose-phosphate pyrophosphokinase: A6J88_13025.
  D-Ribose 5-phosphate <=> D-Ribulose 5-phosphate (R01056, EC 5.3.1.6). Catalysed by ribose 5-phosphate isomerase A: A6J88_08405; ribose 5-phosphate isomerase B: A6J88_02385.
  D-Glyceraldehyde 3-phosphate + Sedoheptulose 7-phosphate <=> D-Erythrose 4-phosphate + D-Fructose 6-phosphate. Sedoheptulose 7-phosphate + D-Glyceraldehyde 3-phosphate <=> D-Erythrose 4-phosphate + D-Fructose 6-phosphate (R08575, EC 2.2.1.2). Catalysed by transaldolase: tal (A6J88_12755).
  D-Fructose 6-phosphate <=> D-Fructose 1,6-bisphosphate. D-Fructose 1,6-bisphosphate + H2O <=> D-Fructose 6-phosphate + Orthophosphate (R00762, EC 3.1.3.11). Catalysed by fructose-1,6-bisphosphatase I: A6J88_11165.
  2-Oxoadipate <=> Glutaryl-CoA. 2-Oxoadipate + CoA + NAD+ <=> Glutaryl-CoA + CO2 + NADH + H+ (R01933, EC 1.2.1.-). Catalysed by dihydrolipoyl dehydrogenase: lpdA, A6J88_13640; 2-oxoglutarate dehydrogenase E2 component (dihydrolipoamide succinyltransferase): A6J88_12575.
  Indole <=> L-Tryptophan. L-Serine + Indole <=> L-Tryptophan + H2O (R00674, EC 4.2.1.20). Catalysed by tryptophan synthase alpha chain: A6J88_07065; tryptophan synthase beta chain: trpB.
  S-Adenosyl-L-methionine <=> S-Adenosylmethioninamine. S-Adenosyl-L-methionine + H+ <=> S-Adenosylmethioninamine + CO2 (R00178, EC 4.1.1.50). Catalysed by S-adenosylmethionine decarboxylase: speD (A6J88_11655).
  Prephenate <=> 3-(4-Hydroxyphenyl)pyruvate. Prephenate + NAD+ <=> 3-(4-Hydroxyphenyl)pyruvate + CO2 + NADH + H+ (R01728, EC 1.3.1.12). Catalysed by prephenate dehydrogenase: A6J88_05965.
  Isocitrate <=> Oxalosuccinate. Isocitrate + NADP+ <=> Oxalosuccinate + NADPH + H+ (R01899, EC 1.1.1.42). Catalysed by isocitrate dehydrogenase: A6J88_06675.
  Oxalosuccinate <=> 2-Oxoglutarate. Oxalosuccinate <=> 2-Oxoglutarate + CO2 (R00268, EC 1.1.1.42). Catalysed by isocitrate dehydrogenase: A6J88_06675.
  (S)-Malate <=> Oxaloacetate. (S)-Malate + Quinone <=> Oxaloacetate + Hydroquinone (R00361, EC 1.1.5.4). Catalysed by malate dehydrogenase (quinone): A6J88_04340.
  (S)-Malate <=> Fumarate. (S)-Malate <=> Fumarate + H2O (R01082, EC 4.2.1.2). Catalysed by fumarate hydratase, class I: A6J88_13680; fumarate hydratase, class II: fumC (A6J88_07595).
  D-Glucose 1-phosphate <=> alpha-D-Glucose 6-phosphate (R00959, EC 5.4.2.2). Catalysed by phosphomannomutase / phosphoglucomutase: A6J88_11915.
  alpha-D-Glucose 6-phosphate <=> beta-D-Glucose 6-phosphate (R02739, EC 5.3.1.9). Catalysed by glucose-6-phosphate isomerase: A6J88_00080, A6J88_01465.
  beta-D-Glucose 6-phosphate <=> D-Glucono-1,5-lactone 6-phosphate. beta-D-Glucose 6-phosphate + NADP+ <=> D-Glucono-1,5-lactone 6-phosphate + NADPH + H+ (R02736, EC 1.1.1.363, 1.1.1.49). Catalysed by glucose-6-phosphate 1-dehydrogenase: zwf (A6J88_00060).
  D-Glucono-1,5-lactone 6-phosphate <=> 6-Phospho-D-gluconate. D-Glucono-1,5-lactone 6-phosphate + H2O <=> 6-Phospho-D-gluconate (R02035, EC 3.1.1.31). Catalysed by 6-phosphogluconolactonase: pgl (A6J88_00065).
  6-Phospho-D-gluconate <=> D-Ribulose 5-phosphate. 6-Phospho-D-gluconate + NADP+ <=> D-Ribulose 5-phosphate + CO2 + NADPH + H+ (R01528, EC 1.1.1.44). Catalysed by 6-phosphogluconate dehydrogenase: A6J88_03190.
  6-Phospho-D-gluconate <=> D-Ribulose 5-phosphate. 6-Phospho-D-gluconate + NAD+ <=> D-Ribulose 5-phosphate + CO2 + NADH + H+ (R10221, EC 1.1.1.343). Catalysed by 6-phosphogluconate dehydrogenase: A6J88_03190.
  beta-D-Glucose 6-phosphate <=> D-Glucono-1,5-lactone 6-phosphate. beta-D-Glucose 6-phosphate + NAD+ <=> D-Glucono-1,5-lactone 6-phosphate + NADH + H+ (R10907, EC 1.1.1.363). Catalysed by glucose-6-phosphate 1-dehydrogenase: zwf.
  alpha-D-Glucose 6-phosphate <=> beta-D-Fructose 6-phosphate (R02740, EC 5.3.1.9). Catalysed by glucose-6-phosphate isomerase: A6J88_00080, A6J88_01465.
  alpha-D-Glucose 6-phosphate <=> D-Fructose 6-phosphate (R13199, EC 5.3.1.9). Catalysed by glucose-6-phosphate isomerase: A6J88_00080, A6J88_01465.
  D-Glucose 1-phosphate <=> D-Glucose 6-phosphate (R08639, EC 5.4.2.2). Catalysed by phosphomannomutase / phosphoglucomutase: A6J88_11915.
  D-Glucose 6-phosphate <=> D-Glucose. ATP + D-Glucose <=> ADP + D-Glucose 6-phosphate (R00299, EC 2.7.1.2). Catalysed by glucokinase: A6J88_00070.
  D-Glucose 6-phosphate <=> D-Fructose 6-phosphate (R00771, EC 5.3.1.9). Catalysed by glucose-6-phosphate isomerase: A6J88_00080, A6J88_01465.
  1D-myo-Inositol 3-phosphate <=> myo-Inositol. 1D-myo-Inositol 3-phosphate + H2O <=> myo-Inositol + Orthophosphate (R01187, EC 3.1.3.25). Catalysed by myo-inositol-1(or 4)-monophosphatase: A6J88_05550, A6J88_07290.
  Starch <=> D-Glucose 1-phosphate. Starch + Orthophosphate <=> Amylose + D-Glucose 1-phosphate (R02111, EC 2.4.1.1). Catalysed by glycogen phosphorylase: A6J88_10505.
  L-Homoserine <=> O-Succinyl-L-homoserine. Succinyl-CoA + L-Homoserine <=> CoA + O-Succinyl-L-homoserine (R01777, EC 2.3.1.46). Catalysed by homoserine O-acetyltransferase/O-succinyltransferase: A6J88_08720.
  O-Succinyl-L-homoserine <=> Succinate + L-Cystathionine. O-Succinyl-L-homoserine + L-Cysteine <=> L-Cystathionine + Succinate (R03260, EC 2.5.1.48). Catalysed by cystathionine gamma-synthase: A6J88_10435.
  Succinate <=> Succinyl-CoA. ATP + Succinate + CoA <=> ADP + Orthophosphate + Succinyl-CoA (R00405, EC 6.2.1.5). Catalysed by succinyl-CoA synthetase alpha subunit: A6J88_12550; succinyl-CoA synthetase beta subunit: A6J88_12555.
  Succinate <=> Fumarate. Quinone + Succinate <=> Hydroquinone + Fumarate (R02164, EC 1.3.5.1). Catalysed by succinate dehydrogenase flavoprotein subunit: sdhA (A6J88_12600); succinate dehydrogenase iron-sulfur subunit: sdhB (A6J88_12595); succinate dehydrogenase cytochrome b subunit: sdhC (A6J88_12610); succinate dehydrogenase membrane anchor subunit: sdhD (A6J88_12605).
  L-Threonine <=> 2-Oxobutanoate. L-Threonine <=> 2-Oxobutanoate + Ammonia (R00996, EC 4.3.1.19). Catalysed by threonine dehydratase: ilvA.
  Fe-coproporphyrin III <=> Coproporphyrin III. Fe-coproporphyrin III + 2 H+ <=> Coproporphyrin III + Fe2+ (R11329, EC 4.99.1.9). Catalysed by protoporphyrin/coproporphyrin ferrochelatase: A6J88_06550.
  Aminofructose 6-phosphate <=> Iminoerythrose 4-phosphate. Aminofructose 6-phosphate + D-Ribose 5-phosphate <=> Iminoerythrose 4-phosphate + Sedoheptulose 7-phosphate (R06590, EC 2.2.1.1). Catalysed by transketolase: tkt.
  AMP <=> ADP. ATP + AMP <=> 2 ADP (R00127, EC 2.7.4.3). Catalysed by adenylate kinase: A6J88_07815.
  IMP <=> 1-(5'-Phosphoribosyl)-5-formamido-4-imidazolecarboxamide. IMP + H2O <=> 1-(5'-Phosphoribosyl)-5-formamido-4-imidazolecarboxamide (R01127, EC 3.5.4.10). Catalysed by phosphoribosylaminoimidazolecarboxamide formyltransferase / IMP cyclohydrolase: purH (A6J88_05530).
  IMP <=> Xanthosine 5'-phosphate. IMP + NAD+ + H2O <=> Xanthosine 5'-phosphate + NADH + H+ (R01130, EC 1.1.1.205). Catalysed by IMP dehydrogenase: A6J88_10245.
  Xanthosine 5'-phosphate <=> Xanthine. Xanthosine 5'-phosphate + Diphosphate <=> Xanthine + 5-Phospho-alpha-D-ribose 1-diphosphate (R02142, EC 2.4.2.8). Catalysed by hypoxanthine phosphoribosyltransferase: A6J88_00350.
  Xanthosine 5'-phosphate <=> Xanthosine. Xanthosine 5'-phosphate + H2O <=> Xanthosine + Orthophosphate (R02719, EC 3.1.3.5). Catalysed by 5'/3'-nucleotidase: A6J88_11770.
  L-Asparagine <=> L-Aspartate. L-Asparagine + H2O <=> L-Aspartate + Ammonia (R00485, EC 3.5.1.1). Catalysed by L-asparaginase: A6J88_06330.
  Sulfate <=> Adenylyl sulfate. ATP + Sulfate <=> Diphosphate + Adenylyl sulfate (R00529, EC 2.7.7.4). Catalysed by sulfate adenylyltransferase subunit 1: A6J88_07320; sulfate adenylyltransferase subunit 2: A6J88_11435.
  (S)-Lactate <=> Pyruvate. (S)-Lactate + NAD+ <=> Pyruvate + NADH + H+ (R00703, EC 1.1.1.27). Catalysed by L-lactate dehydrogenase: A6J88_07270.
  Ethanol <=> Acetaldehyde. Ethanol + NAD+ <=> Acetaldehyde + NADH + H+ (R00754, EC 1.1.1.1). Catalysed by S-(hydroxymethyl)glutathione dehydrogenase / alcohol dehydrogenase: A6J88_08110; acetaldehyde dehydrogenase / alcohol dehydrogenase: A6J88_04440; alcohol dehydrogenase, propanol-preferring: A6J88_06180.
  5-Phosphoribosylamine <=> 5-Phospho-alpha-D-ribose 1-diphosphate. 5-Phosphoribosylamine + Diphosphate + L-Glutamate <=> L-Glutamine + 5-Phospho-alpha-D-ribose 1-diphosphate + H2O (R01072, EC 2.4.2.14). Catalysed by amidophosphoribosyltransferase: A6J88_06640.
  L-Leucine <=> 4-Methyl-2-oxopentanoate. L-Leucine + 2-Oxoglutarate <=> 4-Methyl-2-oxopentanoate + L-Glutamate (R01090, EC 2.6.1.42). Catalysed by branched-chain amino acid aminotransferase: A6J88_05930.
  alpha-D-Glucose <=> beta-D-Glucose (R01602, EC 5.1.3.3). Catalysed by aldose 1-epimerase: A6J88_07885.
  beta-D-Glucose <=> beta-D-Glucose 6-phosphate. ATP + beta-D-Glucose <=> ADP + beta-D-Glucose 6-phosphate (R01600, EC 2.7.1.2). Catalysed by glucokinase: A6J88_00070.
  Apo-[acyl-carrier protein] <=> Acyl-carrier protein. CoA + Apo-[acyl-carrier protein] <=> Adenosine 3',5'-bisphosphate + Acyl-carrier protein (R01625, EC 2.7.8.7). Catalysed by holo-[acyl-carrier protein] synthase: A6J88_00275.
  alpha-D-Glucose <=> alpha-D-Glucose 6-phosphate. ATP + alpha-D-Glucose <=> ADP + alpha-D-Glucose 6-phosphate (R01786, EC 2.7.1.2). Catalysed by glucokinase: A6J88_00070.
  N-Acetylornithine <=> N-Acetyl-L-glutamate 5-semialdehyde. N-Acetylornithine + 2-Oxoglutarate <=> N-Acetyl-L-glutamate 5-semialdehyde + L-Glutamate (R02283, EC 2.6.1.11). Catalysed by acetylornithine/N-succinyldiaminopimelate aminotransferase: A6J88_09385.
  (R,R)-Butane-2,3-diol <=> (R)-Acetoin. (R,R)-Butane-2,3-diol + NAD+ <=> (R)-Acetoin + NADH + H+ (R02946, EC 1.1.1.4). Catalysed by (R,R)-butanediol dehydrogenase / meso-butanediol dehydrogenase / diacetyl reductase: A6J88_00015.
  5-Phosphoribosylamine <=> 5'-Phosphoribosylglycinamide. ATP + 5-Phosphoribosylamine + Glycine <=> ADP + Orthophosphate + 5'-Phosphoribosylglycinamide (R04144, EC 6.3.4.13). Catalysed by phosphoribosylamine---glycine ligase: A6J88_03105.
  5'-Phosphoribosylglycinamide <=> 5'-Phosphoribosyl-N-formylglycinamide. 10-Formyltetrahydrofolate + 5'-Phosphoribosylglycinamide <=> Tetrahydrofolate + 5'-Phosphoribosyl-N-formylglycinamide (R04325, EC 2.1.2.2). Catalysed by phosphoribosylglycinamide formyltransferase 1: A6J88_11675.
  5'-Phosphoribosyl-N-formylglycinamide <=> 2-(Formamido)-N1-(5'-phosphoribosyl)acetamidine. ATP + 5'-Phosphoribosyl-N-formylglycinamide + L-Glutamine + H2O <=> ADP + Orthophosphate + 2-(Formamido)-N1-(5'-phosphoribosyl)acetamidine + L-Glutamate (R04463, EC 6.3.5.3). Catalysed by phosphoribosylformylglycinamidine synthase: purL (A6J88_12665).
  2-(Formamido)-N1-(5'-phosphoribosyl)acetamidine <=> Aminoimidazole ribotide. ATP + 2-(Formamido)-N1-(5'-phosphoribosyl)acetamidine <=> ADP + Orthophosphate + Aminoimidazole ribotide (R04208, EC 6.3.3.1). Catalysed by phosphoribosylformylglycinamidine cyclo-ligase: A6J88_08275.
  Aminoimidazole ribotide <=> 5-Carboxyamino-1-(5-phospho-D-ribosyl)imidazole. ATP + Aminoimidazole ribotide + HCO3- <=> ADP + Orthophosphate + 5-Carboxyamino-1-(5-phospho-D-ribosyl)imidazole (R07404, EC 6.3.4.18). Catalysed by 5-(carboxyamino)imidazole ribonucleotide synthase: A6J88_09420.
  5-Carboxyamino-1-(5-phospho-D-ribosyl)imidazole <=> 1-(5-Phospho-D-ribosyl)-5-amino-4-imidazolecarboxylate (R07405, EC 5.4.99.18). Catalysed by 5-(carboxyamino)imidazole ribonucleotide mutase: purE (A6J88_10235).
  1-(5-Phospho-D-ribosyl)-5-amino-4-imidazolecarboxylate <=> 1-(5'-Phosphoribosyl)-5-amino-4-(N-succinocarboxamide)-imidazole. ATP + 1-(5-Phospho-D-ribosyl)-5-amino-4-imidazolecarboxylate + L-Aspartate <=> ADP + Orthophosphate + 1-(5'-Phosphoribosyl)-5-amino-4-(N-succinocarboxamide)-imidazole (R04591, EC 6.3.2.6). Catalysed by phosphoribosylaminoimidazole-succinocarboxamide synthase: A6J88_11970.
  1-(5'-Phosphoribosyl)-5-amino-4-(N-succinocarboxamide)-imidazole <=> 1-(5'-Phosphoribosyl)-5-amino-4-imidazolecarboxamide. 1-(5'-Phosphoribosyl)-5-amino-4-(N-succinocarboxamide)-imidazole <=> Fumarate + 1-(5'-Phosphoribosyl)-5-amino-4-imidazolecarboxamide (R04559, EC 4.3.2.2). Catalysed by adenylosuccinate lyase: A6J88_02930.
  1-(5'-Phosphoribosyl)-5-amino-4-imidazolecarboxamide <=> 1-(5'-Phosphoribosyl)-5-formamido-4-imidazolecarboxamide. 10-Formyltetrahydrofolate + 1-(5'-Phosphoribosyl)-5-amino-4-imidazolecarboxamide <=> Tetrahydrofolate + 1-(5'-Phosphoribosyl)-5-formamido-4-imidazolecarboxamide (R04560, EC 2.1.2.3). Catalysed by phosphoribosylaminoimidazolecarboxamide formyltransferase / IMP cyclohydrolase: purH.
  2-Octaprenyl-6-methoxy-1,4-benzoquinone <=> 2-Octaprenyl-3-methyl-6-methoxy-1,4-benzoquinone. 2-Octaprenyl-6-methoxy-1,4-benzoquinone + S-Adenosyl-L-methionine <=> 2-Octaprenyl-3-methyl-6-methoxy-1,4-benzoquinone + S-Adenosyl-L-homocysteine (R04990). Catalysed by demethylmenaquinone methyltransferase / 2-methoxy-6-polyprenyl-1,4-benzoquinol methylase: A6J88_10195.
  2-Octaprenyl-3-methyl-5-hydroxy-6-methoxy-1,4-benzoquinone <=> Ubiquinone-8. 2-Octaprenyl-3-methyl-5-hydroxy-6-methoxy-1,4-benzoquinone + S-Adenosyl-L-methionine <=> Ubiquinone-8 + S-Adenosyl-L-homocysteine (R05614, EC 2.1.1.64). Catalysed by 2-polyprenyl-6-hydroxyphenyl methylase / 3-demethylubiquinone-9 3-methyltransferase: A6J88_04270.
  meso-2,3-Butanediol <=> (S)-Acetoin. meso-2,3-Butanediol + NAD+ <=> (S)-Acetoin + NADH + H+ (R10504, EC 1.1.1.-). Catalysed by (R,R)-butanediol dehydrogenase / meso-butanediol dehydrogenase / diacetyl reductase: A6J88_00015.
  UDP-glucose <=> D-Glucose 1-phosphate. UTP + D-Glucose 1-phosphate <=> Diphosphate + UDP-glucose (R00289, EC 2.7.7.9). Catalysed by UTP--glucose-1-phosphate uridylyltransferase: galU (A6J88_12985).
  D-Fructose <=> D-Fructose 6-phosphate. ATP + D-Fructose <=> ADP + D-Fructose 6-phosphate (R00760, EC 2.7.1.4). Catalysed by fructokinase: A6J88_12925.
  Prephytoene diphosphate <=> all-trans-Phytoene + Diphosphate (R07270, EC 2.5.1.32). Catalysed by 15-cis-phytoene synthase: hpnD.
  Enzyme N6-(dihydrolipoyl)lysine + NAD+ <=> Enzyme N6-(lipoyl)lysine + NADH + H+ (R07618, EC 1.8.1.4). Catalysed by dihydrolipoyl dehydrogenase: lpdA, A6J88_13640.

## Other genes on the map
  A6J88_05275: phosphate acyltransferase PlsX [K03621; EC 2.3.1.274]
  A6J88_11540: Sterol-binding domain protein [K24843]

Name of this pathway: Biosynthesis of secondary metabolites - Neisseria mucosa FDAARGOS_260
KEGG pathway nsi01110

## Modules complete in this genome
  Valine/isoleucine biosynthesis, pyruvate => valine / 2-oxobutanoate => isoleucine (M00019)
  Cysteine biosynthesis, serine => cysteine (M00021)
  Shikimate pathway, phosphoenolpyruvate + erythrose-4P => chorismate (M00022)
  Tryptophan biosynthesis, chorismate => tryptophan (M00023)
  Phenylalanine biosynthesis, chorismate => phenylpyruvate => phenylalanine (M00024)
  Histidine biosynthesis, PRPP => histidine (M00026)
  Threonine biosynthesis, aspartate => homoserine => threonine (M00018)
  Heme biosynthesis, plants and bacteria, glutamate => heme (M00121)
  Leucine biosynthesis, 2-oxoisovalerate => 2-oxoisocaproate (M00432)
  Siroheme biosynthesis, glutamyl-tRNA => siroheme (M00846)
  dTDP-L-Rha biosynthesis, Glc-1P => dTDP-L-Rha (M00793)
  Ubiquinone biosynthesis, O2-independent, prokaryotes, chorismate (+ polyprenyl-PP) => ubiquinol (M00989)

## Related pathways
  Glycolysis / Gluconeogenesis; Citrate cycle (TCA cycle); Pentose phosphate pathway; Mycolic acid biosynthesis; Ubiquinone and other terpenoid-quinone biosynthesis; Arginine biosynthesis; Purine metabolism; Alanine, aspartate and glutamate metabolism; Glycine, serine and threonine metabolism; Monobactam biosynthesis; Cysteine and methionine metabolism; Valine, leucine and isoleucine degradation; Valine, leucine and isoleucine biosynthesis; Lysine biosynthesis; Carbapenem biosynthesis; Histidine metabolism; Tryptophan metabolism; Phenylalanine, tyrosine and tryptophan biosynthesis; Novobiocin biosynthesis; Cyanoamino acid metabolism; Starch and sucrose metabolism; Streptomycin biosynthesis; Polyketide sugar unit biosynthesis; Acarbose and validamycin biosynthesis; Glycerophospholipid metabolism; alpha-Linolenic acid metabolism; Glyoxylate and dicarboxylate metabolism; Butanoate metabolism; Riboflavin metabolism; Pantothenate and CoA biosynthesis; Porphyrin metabolism; Terpenoid backbone biosynthesis; Carotenoid biosynthesis; Biosynthesis of various plant secondary metabolites
